Path2Models BMID000000142094: Streptomycin biosynthesis
Organism: Bacillus subtilis QB928
8 reactions and 9 genes.
The model assigns no subsystems; reactions are grouped by the KEGG pathway of their KEGG reaction, so a group may be only a fragment of its pathway. Arrows are two-way because the pipeline did not curate directions.

1. ATP:D-glucose 6-phosphotransferase (MNXR2720_i), EC 2.7.1.1, 2.7.1.2
   H(+) + beta-D-glucose 6-phosphate(2-) + ADP <=> ATP + D-glucopyranose  (intracellular)
   Genes: B657_24850
   KEGG R00299

2. 1D-myo-Inositol 3-phosphate phosphohydrolase (MNXR3546_i), EC 3.1.3.25
   H2O + 1D-myo-inositol 3-phosphate(2-) <=> myo-inositol + phosphate  (intracellular)
   Genes: B657_14670
   KEGG R01187

3. myo-Inositol:NAD+ 2-oxidoreductase (MNXR3109_i), EC 1.1.1.18
   H(+) + NADH(2-) + 2,4,6/3,5-pentahydroxycyclohexanone <=> myo-inositol + NAD(+)  (intracellular)
   Genes: B657_27770 or B657_39700
   KEGG R01183

4. dTDP-6-deoxy-L-talose:NADP+ 4-oxidoreductase (MNXR19172_i), EC 1.1.1.133, 1.1.1.134
   H(+) + dTDP-4-dehydro-6-deoxy-L-mannose(2-) + NADPH <=> NADP(+) + dTDP-6-deoxy-beta-L-mannose  (intracellular)
   Genes: B657_37820
   KEGG R02776, R02777

5. dTDP-4-dehydro-6-deoxy-D-glucose 3,5-epimerase (MNXR20325_i), EC 5.1.3.13
   dTDP-4-dehydro-6-deoxy-L-mannose(2-) <=> dTDP-4-dehydro-6-deoxy-alpha-D-glucose  (intracellular)
   Genes: B657_37810
   KEGG R06514

6. dTDPglucose 4,6-hydro-lyase (MNXR5009_i), EC 4.2.1.46
   H2O + dTDP-4-dehydro-6-deoxy-alpha-D-glucose <=> dTDP-alpha-D-glucose  (intracellular)
   Genes: B657_37830
   KEGG R06513

7. dTTP:alpha-D-glucose-1-phosphate thymidylyltransferase (MNXR31449_i), EC 2.7.7.24, 2.7.7.33
   H(+) + diphosphate(3-) + dTDP-alpha-D-glucose <=> H(+) + dTTP(3-) + alpha-D-glucose 1-phosphate(2-)  (intracellular)
   Genes: B657_37840
   KEGG R02328

8. alpha-D-Glucose 1-phosphate 1,6-phosphomutase (MNXR53829_i), EC 5.4.2.2, 5.4.2.5
   beta-D-glucose 6-phosphate(2-) <=> alpha-D-glucose 1-phosphate(2-)  (intracellular)
   Genes: B657_09310
   KEGG R08639

Genes: B657_24850, B657_14670, B657_37820, B657_37810, B657_37830, B657_37840, B657_09310, B657_27770, B657_39700